D-Glutamine and D-glutamate metabolism in [Clostridium] sp. CAG:568 (metagenomic species pangenome msp_1111)
Subsystem of Gut microbiome atlas model msp_1111, a genome-scale metabolic model of [Clostridium] sp. CAG:568 (metagenomic species pangenome msp_1111). It holds 3 reactions.
The model file names no subsystems; reactions are grouped by the subsystem or pathway that their identifiers have in BiGG, VMH, KEGG or MetaCyc, so a group may be only a fragment of its pathway.

1. L-Glutamate racemase (rxn00193), EC 5.1.1.3
   L-Glutamate <-> D-Glutamate  (cytosol)

2. UDP-N-acetylmuramoyl-L-alanine:D-glutamate ligase(ADP-forming) (rxn02008), EC 6.3.2.9
   ATP + D-Glutamate + UDP-N-acetylmuramoyl-L-alanine -> ADP + Phosphate + H+ + UDP-N-acetylmuramoyl-L-alanyl-D-glutamate  (cytosol)

3. UDP-N-acetylmuramate:L-alanine ligase (ADP-forming) (rxn02286), EC 6.3.2.8
   ATP + L-Alanine + UDP-MurNAc -> ADP + Phosphate + H+ + UDP-N-acetylmuramoyl-L-alanine  (cytosol)